A KEGG organism pathway
Organism: Alternaria alternata (Eukaryotes > Fungi > Ascomycetes > Dothideomycetes)
Derived from the reference map by orthology, which does not show that the pathway is active here.

## Reaction sequence 1
Step 1: Pyruvate => (S)-2-Acetolactate. (S)-2-Acetolactate + CO2 <=> 2 Pyruvate (R00226, EC 2.2.1.6). Catalysed by acetolactate synthase I/II/III large subunit: CC77DRAFT_546152; acetolactate synthase I/III small subunit: CC77DRAFT_993726.
Step 2: (S)-2-Acetolactate <=> 3-Hydroxy-3-methyl-2-oxobutanoic acid (R05071, EC 1.1.1.86). Catalysed by ketol-acid reductoisomerase: CC77DRAFT_1051390.
Step 3: 3-Hydroxy-3-methyl-2-oxobutanoic acid => (R)-2,3-Dihydroxy-3-methylbutanoate. (R)-2,3-Dihydroxy-3-methylbutanoate + NADP+ <=> 3-Hydroxy-3-methyl-2-oxobutanoic acid + NADPH + H+ (R04440, EC 1.1.1.86). Catalysed by ketol-acid reductoisomerase: CC77DRAFT_1051390.
Alternative to steps 2-3: (S)-2-Acetolactate => (R)-2,3-Dihydroxy-3-methylbutanoate. (R)-2,3-Dihydroxy-3-methylbutanoate + NADP+ <=> (S)-2-Acetolactate + NADPH + H+ (R04439, EC 1.1.1.86). Catalysed by ketol-acid reductoisomerase: CC77DRAFT_1051390.
Step 4: (R)-2,3-Dihydroxy-3-methylbutanoate => 3-Methyl-2-oxobutanoic acid. (R)-2,3-Dihydroxy-3-methylbutanoate <=> 3-Methyl-2-oxobutanoic acid + H2O (R04441, EC 4.2.1.9). Catalysed by dihydroxy-acid dehydratase: CC77DRAFT_1015495, CC77DRAFT_1063831.
Step 5: 3-Methyl-2-oxobutanoic acid <=> L-Valine. L-Valine + 2-Oxoglutarate <=> 3-Methyl-2-oxobutanoic acid + L-Glutamate (R01214, EC 2.6.1.42). Catalysed by branched-chain amino acid aminotransferase: CC77DRAFT_1015420, CC77DRAFT_1019197, CC77DRAFT_1020056, CC77DRAFT_222929.
Step 6: New starting compound: 2-Oxobutanoate => (S)-2-Aceto-2-hydroxybutanoate. Pyruvate + 2-Oxobutanoate <=> (S)-2-Aceto-2-hydroxybutanoate + CO2 (R08648, EC 2.2.1.6). Catalysed by acetolactate synthase I/II/III large subunit: CC77DRAFT_546152; acetolactate synthase I/III small subunit: CC77DRAFT_993726.
Step 7: (S)-2-Aceto-2-hydroxybutanoate <=> (R)-3-Hydroxy-3-methyl-2-oxopentanoate (R05069, EC 1.1.1.86). Catalysed by ketol-acid reductoisomerase: CC77DRAFT_1051390.
Step 8: (R)-3-Hydroxy-3-methyl-2-oxopentanoate => (R)-2,3-Dihydroxy-3-methylpentanoate. (R)-2,3-Dihydroxy-3-methylpentanoate + NADP+ <=> (R)-3-Hydroxy-3-methyl-2-oxopentanoate + NADPH + H+ (R05068, EC 1.1.1.86). Catalysed by ketol-acid reductoisomerase: CC77DRAFT_1051390.
Step 9: (R)-2,3-Dihydroxy-3-methylpentanoate => (S)-3-Methyl-2-oxopentanoic acid. (R)-2,3-Dihydroxy-3-methylpentanoate <=> (S)-3-Methyl-2-oxopentanoic acid + H2O (R05070, EC 4.2.1.9). Catalysed by dihydroxy-acid dehydratase: CC77DRAFT_1015495, CC77DRAFT_1063831.
Step 10: (S)-3-Methyl-2-oxopentanoic acid <=> L-Isoleucine. L-Isoleucine + 2-Oxoglutarate <=> (S)-3-Methyl-2-oxopentanoic acid + L-Glutamate (R02199, EC 2.6.1.42). Catalysed by branched-chain amino acid aminotransferase: CC77DRAFT_1015420, CC77DRAFT_1019197, CC77DRAFT_1020056, CC77DRAFT_222929.

## Reaction sequence 2 (genes listed for only part of it)
Step 1: L-Aspartate => 4-Phospho-L-aspartate. ATP + L-Aspartate <=> ADP + 4-Phospho-L-aspartate (R00480, EC 2.7.2.4). Catalysed by aspartate kinase: CC77DRAFT_964837.
Step 2: 4-Phospho-L-aspartate => L-Aspartate 4-semialdehyde. L-Aspartate 4-semialdehyde + Orthophosphate + NADP+ <=> 4-Phospho-L-aspartate + NADPH + H+ (R02291, EC 1.2.1.11). Catalysed by aspartate-semialdehyde dehydrogenase: CC77DRAFT_1045611.
Step 3: L-Aspartate 4-semialdehyde => L-Homoserine. L-Homoserine + NAD+ <=> L-Aspartate 4-semialdehyde + NADH + H+ (R01773, EC 1.1.1.3). Catalysed by homoserine dehydrogenase: CC77DRAFT_1091826. Alternatively: L-Homoserine + NADP+ <=> L-Aspartate 4-semialdehyde + NADPH + H+ (R01775, EC 1.1.1.3). Catalysed by homoserine dehydrogenase: CC77DRAFT_1091826.
Step 4: L-Homoserine => O-Succinyl-L-homoserine. Succinyl-CoA + L-Homoserine <=> CoA + O-Succinyl-L-homoserine (R01777, EC 2.3.1.46). Catalysed by homoserine O-acetyltransferase/O-succinyltransferase: CC77DRAFT_1056167.
Step 5: O-Succinyl-L-homoserine => L-Cystathionine. O-Succinyl-L-homoserine + L-Cysteine <=> L-Cystathionine + Succinate (R03260, EC 2.5.1.48). Catalysed by cystathionine gamma-synthase: CC77DRAFT_1064519, CC77DRAFT_981232.
Step 6: From the product of step 3: L-Homoserine => O-Phospho-L-homoserine. ATP + L-Homoserine <=> ADP + O-Phospho-L-homoserine (R01771, EC 2.7.1.39). Catalysed by homoserine kinase: CC77DRAFT_273060.
Step 7: O-Phospho-L-homoserine => L-Cystathionine. Reaction R13363. No gene is listed for this step.
Step 8: L-Cystathionine => L-Homocysteine. L-Cystathionine + H2O <=> L-Homocysteine + Ammonia + Pyruvate (R01286, EC 4.4.1.13). Catalysed by cysteine-S-conjugate beta-lyase: CC77DRAFT_1058398.
Step 9: L-Homocysteine => L-Methionine. 5-Methyltetrahydropteroyltri-L-glutamate + L-Homocysteine <=> Tetrahydropteroyltri-L-glutamate + L-Methionine (R04405, EC 2.1.1.14). Catalysed by 5-methyltetrahydropteroyltriglutamate--homocysteine methyltransferase: CC77DRAFT_948232.

## Reaction sequence 3
Step 1: 5-Phospho-alpha-D-ribose 1-diphosphate => 1-(5-Phospho-D-ribosyl)-ATP. 1-(5-Phospho-D-ribosyl)-ATP + Diphosphate <=> ATP + 5-Phospho-alpha-D-ribose 1-diphosphate (R01071, EC 2.4.2.17). Catalysed by ATP phosphoribosyltransferase: CC77DRAFT_1019985.
Step 2: 1-(5-Phospho-D-ribosyl)-ATP => Phosphoribosyl-AMP. 1-(5-Phospho-D-ribosyl)-ATP + H2O <=> Phosphoribosyl-AMP + Diphosphate (R04035, EC 3.6.1.31). Catalysed by phosphoribosyl-ATP pyrophosphohydrolase / phosphoribosyl-AMP cyclohydrolase / histidinol dehydrogenase: CC77DRAFT_800888.
Step 3: Phosphoribosyl-AMP => 5-(5-Phospho-D-ribosylaminoformimino)-1-(5-phosphoribosyl)-imidazole-4-carboxamide. Phosphoribosyl-AMP + H2O <=> 5-(5-Phospho-D-ribosylaminoformimino)-1-(5-phosphoribosyl)-imidazole-4-carboxamide (R04037, EC 3.5.4.19). Catalysed by phosphoribosyl-ATP pyrophosphohydrolase / phosphoribosyl-AMP cyclohydrolase / histidinol dehydrogenase: CC77DRAFT_800888.
Step 4: 5-(5-Phospho-D-ribosylaminoformimino)-1-(5-phosphoribosyl)-imidazole-4-carboxamide <=> N-(5'-Phospho-D-1'-ribulosylformimino)-5-amino-1-(5''-phospho-D-ribosyl)-4-imidazolecarboxamide (R04640, EC 5.3.1.16). Catalysed by phosphoribosylformimino-5-aminoimidazole carboxamide ribotide isomerase: CC77DRAFT_990468.
Step 5: N-(5'-Phospho-D-1'-ribulosylformimino)-5-amino-1-(5''-phospho-D-ribosyl)-4-imidazolecarboxamide => D-erythro-1-(Imidazol-4-yl)glycerol 3-phosphate. N-(5'-Phospho-D-1'-ribulosylformimino)-5-amino-1-(5''-phospho-D-ribosyl)-4-imidazolecarboxamide + L-Glutamine <=> D-erythro-1-(Imidazol-4-yl)glycerol 3-phosphate + 1-(5'-Phosphoribosyl)-5-amino-4-imidazolecarboxamide + L-Glutamate (R04558, EC 4.3.2.10). Catalysed by imidazole glycerol-phosphate synthase: CC77DRAFT_951205.
Step 6: D-erythro-1-(Imidazol-4-yl)glycerol 3-phosphate => 3-(Imidazol-4-yl)-2-oxopropyl phosphate. D-erythro-1-(Imidazol-4-yl)glycerol 3-phosphate <=> 3-(Imidazol-4-yl)-2-oxopropyl phosphate + H2O (R03457, EC 4.2.1.19). Catalysed by imidazoleglycerol-phosphate dehydratase: CC77DRAFT_933937.
Step 7: 3-(Imidazol-4-yl)-2-oxopropyl phosphate => L-Histidinol phosphate. L-Histidinol phosphate + 2-Oxoglutarate <=> 3-(Imidazol-4-yl)-2-oxopropyl phosphate + L-Glutamate (R03243, EC 2.6.1.9). Catalysed by histidinol-phosphate aminotransferase: CC77DRAFT_1031893, CC77DRAFT_1061284.
Step 8: L-Histidinol phosphate => L-Histidinol. L-Histidinol phosphate + H2O <=> L-Histidinol + Orthophosphate (R03013, EC 3.1.3.15). Catalysed by histidinol-phosphatase (PHP family): CC77DRAFT_1017479.
Step 9: L-Histidinol => L-Histidinal. L-Histidinol + NAD+ <=> L-Histidinal + NADH + H+ (R03012, EC 1.1.1.23). Catalysed by phosphoribosyl-ATP pyrophosphohydrolase / phosphoribosyl-AMP cyclohydrolase / histidinol dehydrogenase: CC77DRAFT_800888.
Step 10: L-Histidinal => L-Histidine. L-Histidinal + H2O + NAD+ <=> L-Histidine + NADH + H+ (R01163, EC 1.1.1.23). Catalysed by phosphoribosyl-ATP pyrophosphohydrolase / phosphoribosyl-AMP cyclohydrolase / histidinol dehydrogenase: CC77DRAFT_800888.

## Reaction sequence 4
Step 1: Phosphoenolpyruvate + D-Erythrose 4-phosphate => 2-Dehydro-3-deoxy-D-arabino-heptonate 7-phosphate. Phosphoenolpyruvate + D-Erythrose 4-phosphate + H2O <=> 2-Dehydro-3-deoxy-D-arabino-heptonate 7-phosphate + Orthophosphate (R01826, EC 2.5.1.54). Catalysed by 3-deoxy-7-phosphoheptulonate synthase: CC77DRAFT_1003890, CC77DRAFT_1008297, CC77DRAFT_624138.
Step 2: 2-Dehydro-3-deoxy-D-arabino-heptonate 7-phosphate => 3-Dehydroquinate. 2-Dehydro-3-deoxy-D-arabino-heptonate 7-phosphate <=> 3-Dehydroquinate + Orthophosphate (R03083, EC 4.2.3.4). Catalysed by 3-dehydroquinate synthase: CC77DRAFT_949959; pentafunctional AROM polypeptide: CC77DRAFT_1090647.
Step 3: 3-Dehydroquinate => 3-Dehydroshikimate. 3-Dehydroquinate <=> 3-Dehydroshikimate + H2O (R03084, EC 4.2.1.10). Catalysed by 3-dehydroquinate dehydratase I: CC77DRAFT_227552; 3-dehydroquinate dehydratase II: CC77DRAFT_1022646; pentafunctional AROM polypeptide: CC77DRAFT_1090647.
Step 4: 3-Dehydroshikimate => Shikimate. Shikimate + NADP+ <=> 3-Dehydroshikimate + NADPH + H+ (R02413, EC 1.1.1.25). Catalysed by pentafunctional AROM polypeptide: CC77DRAFT_1090647.
Step 5: Shikimate => Shikimate 3-phosphate. ATP + Shikimate <=> ADP + Shikimate 3-phosphate (R02412, EC 2.7.1.71). Catalysed by pentafunctional AROM polypeptide: CC77DRAFT_1090647.
Step 6: Shikimate 3-phosphate => 5-O-(1-Carboxyvinyl)-3-phosphoshikimate. Phosphoenolpyruvate + Shikimate 3-phosphate <=> Orthophosphate + 5-O-(1-Carboxyvinyl)-3-phosphoshikimate (R03460, EC 2.5.1.19). Catalysed by pentafunctional AROM polypeptide: CC77DRAFT_1090647.
Step 7: 5-O-(1-Carboxyvinyl)-3-phosphoshikimate => Chorismate. 5-O-(1-Carboxyvinyl)-3-phosphoshikimate <=> Chorismate + Orthophosphate (R01714, EC 4.2.3.5). Catalysed by chorismate synthase: CC77DRAFT_1022568.

## Reaction sequence 5
Step 1: 2-Oxoglutarate + Acetyl-CoA => (R)-2-Hydroxybutane-1,2,4-tricarboxylate. Acetyl-CoA + H2O + 2-Oxoglutarate <=> (R)-2-Hydroxybutane-1,2,4-tricarboxylate + CoA (R00271, EC 2.3.3.14). Catalysed by homocitrate synthase: CC77DRAFT_1052185.
Step 2: (R)-2-Hydroxybutane-1,2,4-tricarboxylate => (Z)-But-1-ene-1,2,4-tricarboxylate. (R)-2-Hydroxybutane-1,2,4-tricarboxylate <=> (Z)-But-1-ene-1,2,4-tricarboxylate + H2O (R03444, EC 4.2.1.-). Catalysed by homoaconitase: CC77DRAFT_967632.
Step 3: (Z)-But-1-ene-1,2,4-tricarboxylate => Homoisocitrate. Homoisocitrate <=> (Z)-But-1-ene-1,2,4-tricarboxylate + H2O (R04371, EC 4.2.1.36). Catalysed by homoaconitate hydratase: CC77DRAFT_1042638.
Step 4: Homoisocitrate => 2-Oxoadipate. Homoisocitrate + NAD+ <=> 2-Oxoadipate + CO2 + NADH + H+ (R01934, EC 1.1.1.87). Catalysed by homoisocitrate dehydrogenase: CC77DRAFT_1025667.
Step 5: 2-Oxoadipate <=> L-2-Aminoadipate. L-2-Aminoadipate + 2-Oxoglutarate <=> 2-Oxoadipate + L-Glutamate (R01939, EC 2.6.1.39). Catalysed by aromatic amino acid aminotransferase I / 2-aminoadipate transaminase: CC77DRAFT_1049425.
Step 6: L-2-Aminoadipate => L-2-Aminoadipate adenylate. L-2-Aminoadipate + ATP <=> L-2-Aminoadipate adenylate + Diphosphate (R03098, EC 1.2.1.95). Catalysed by L-2-aminoadipate reductase: CC77DRAFT_1016196.
Step 7: L-2-Aminoadipate adenylate => alpha-Aminoadipoyl-S-acyl enzyme. L-2-Aminoadipate adenylate + Holo-Lys2 <=> alpha-Aminoadipoyl-S-acyl enzyme + AMP (R04863, EC 1.2.1.95). Catalysed by L-2-aminoadipate reductase: CC77DRAFT_1016196.
Step 8: alpha-Aminoadipoyl-S-acyl enzyme => L-2-Aminoadipate 6-semialdehyde. alpha-Aminoadipoyl-S-acyl enzyme + NADPH + H+ <=> L-2-Aminoadipate 6-semialdehyde + Holo-Lys2 + NADP+ (R04390, EC 1.2.1.95). Catalysed by L-2-aminoadipate reductase: CC77DRAFT_1016196.
Step 9: L-2-Aminoadipate 6-semialdehyde => N6-(L-1,3-Dicarboxypropyl)-L-lysine. N6-(L-1,3-Dicarboxypropyl)-L-lysine + NADP+ + H2O <=> L-Glutamate + L-2-Aminoadipate 6-semialdehyde + NADPH + H+ (R02315, EC 1.5.1.10). Catalysed by saccharopine dehydrogenase (NADP+, L-glutamate forming): CC77DRAFT_143741.
Step 10: N6-(L-1,3-Dicarboxypropyl)-L-lysine => L-Lysine. N6-(L-1,3-Dicarboxypropyl)-L-lysine + NAD+ + H2O <=> L-Lysine + 2-Oxoglutarate + NADH + H+ (R00715, EC 1.5.1.7). Catalysed by saccharopine dehydrogenase (NAD+, L-lysine forming): CC77DRAFT_171007.

## Reaction sequence 6
Step 1: L-Glutamate => N-Acetyl-L-glutamate. Acetyl-CoA + L-Glutamate <=> CoA + N-Acetyl-L-glutamate (R00259, EC 2.3.1.1). Catalysed by amino-acid N-acetyltransferase: CC77DRAFT_1016965; glutamate N-acetyltransferase / amino-acid N-acetyltransferase: CC77DRAFT_860390.
Step 2: N-Acetyl-L-glutamate => N-Acetyl-L-glutamate 5-phosphate. ATP + N-Acetyl-L-glutamate <=> ADP + N-Acetyl-L-glutamate 5-phosphate (R02649, EC 2.7.2.8). Catalysed by N-acetyl-gamma-glutamyl-phosphate reductase / acetylglutamate kinase: CC77DRAFT_1044017.
Step 3: N-Acetyl-L-glutamate 5-phosphate => N-Acetyl-L-glutamate 5-semialdehyde. N-Acetyl-L-glutamate 5-semialdehyde + Orthophosphate + NADP+ <=> N-Acetyl-L-glutamate 5-phosphate + NADPH + H+ (R03443, EC 1.2.1.38). Catalysed by N-acetyl-gamma-glutamyl-phosphate reductase / acetylglutamate kinase: CC77DRAFT_1044017.
Step 4: N-Acetyl-L-glutamate 5-semialdehyde => N-Acetylornithine. N-Acetylornithine + 2-Oxoglutarate <=> N-Acetyl-L-glutamate 5-semialdehyde + L-Glutamate (R02283, EC 2.6.1.11). Catalysed by acetylornithine aminotransferase: CC77DRAFT_980399.
Step 5: N-Acetylornithine => L-Ornithine. N-Acetylornithine + H2O <=> Acetate + L-Ornithine (R00669, EC 3.5.1.16). Catalysed by acetylornithine deacetylase: CC77DRAFT_1019814, CC77DRAFT_544456. Alternatively: N-Acetylornithine + L-Glutamate <=> L-Ornithine + N-Acetyl-L-glutamate (R02282, EC 2.3.1.35). Catalysed by glutamate N-acetyltransferase / amino-acid N-acetyltransferase: CC77DRAFT_860390.

## Reaction sequence 7
Step 1: Glycerone phosphate <=> D-Glyceraldehyde 3-phosphate. D-Glyceraldehyde 3-phosphate <=> Glycerone phosphate (R01015, EC 5.3.1.1). Catalysed by triosephosphate isomerase (TIM): CC77DRAFT_584027, CC77DRAFT_647838.
Step 2: D-Glyceraldehyde 3-phosphate <=> 3-Phospho-D-glyceroyl phosphate. D-Glyceraldehyde 3-phosphate + Orthophosphate + NAD+ <=> 3-Phospho-D-glyceroyl phosphate + NADH + H+ (R01061, EC 1.2.1.12). Catalysed by glyceraldehyde 3-phosphate dehydrogenase (phosphorylating): CC77DRAFT_1011328.
Step 3: 3-Phospho-D-glyceroyl phosphate <=> 3-Phospho-D-glycerate. ATP + 3-Phospho-D-glycerate <=> ADP + 3-Phospho-D-glyceroyl phosphate (R01512, EC 2.7.2.3). Catalysed by phosphoglycerate kinase: CC77DRAFT_1019187.
Step 4: 3-Phospho-D-glycerate <=> 2-Phospho-D-glycerate. 2-Phospho-D-glycerate <=> 3-Phospho-D-glycerate (R01518, EC 5.4.2.12). Catalysed by 2,3-bisphosphoglycerate-independent phosphoglycerate mutase: CC77DRAFT_1037772.
Step 5: 2-Phospho-D-glycerate <=> Phosphoenolpyruvate. 2-Phospho-D-glycerate <=> Phosphoenolpyruvate + H2O (R00658, EC 4.2.1.11). Catalysed by enolase 1/2/3: CC77DRAFT_949988.
Step 6: Phosphoenolpyruvate => Pyruvate. ATP + Pyruvate <=> ADP + Phosphoenolpyruvate (R00200, EC 2.7.1.40). Catalysed by pyruvate kinase: CC77DRAFT_60210.

## Reaction sequence 8
Step 1: D-Fructose 6-phosphate + D-Glyceraldehyde 3-phosphate <=> D-Erythrose 4-phosphate + D-Xylulose 5-phosphate (R01067, EC 2.2.1.1). Catalysed by transketolase: CC77DRAFT_1018030.
Step 2: D-Erythrose 4-phosphate + D-Fructose 6-phosphate <=> Sedoheptulose 7-phosphate + D-Glyceraldehyde 3-phosphate. Sedoheptulose 7-phosphate + D-Glyceraldehyde 3-phosphate <=> D-Erythrose 4-phosphate + D-Fructose 6-phosphate (R08575, EC 2.2.1.2). Catalysed by transaldolase: CC77DRAFT_1021908.
Step 3: Sedoheptulose 7-phosphate + D-Glyceraldehyde 3-phosphate <=> D-Ribose 5-phosphate + D-Xylulose 5-phosphate (R01641, EC 2.2.1.1). Catalysed by transketolase: CC77DRAFT_1018030.
Step 4: D-Xylulose 5-phosphate <=> D-Ribulose 5-phosphate. D-Ribulose 5-phosphate <=> D-Xylulose 5-phosphate (R01529, EC 5.1.3.1). Catalysed by ribulose-phosphate 3-epimerase: CC77DRAFT_486034.
Step 5: D-Ribulose 5-phosphate <=> D-Ribose 5-phosphate. D-Ribose 5-phosphate <=> D-Ribulose 5-phosphate (R01056, EC 5.3.1.6). Catalysed by ribose 5-phosphate isomerase A: CC77DRAFT_936462; ribose 5-phosphate isomerase B: CC77DRAFT_928372.

## Reaction sequence 9
Step 1: Oxaloacetate + Acetyl-CoA => Citrate. Citrate + CoA <=> Acetyl-CoA + H2O + Oxaloacetate (R00351, EC 2.3.3.1, 2.3.3.5). Catalysed by citrate synthase: CC77DRAFT_1005031, CC77DRAFT_250650.
Step 2: Citrate => Isocitrate. Citrate <=> cis-Aconitate + H2O (R01325, EC 4.2.1.3). Catalysed by aconitate hydratase: CC77DRAFT_1016638, CC77DRAFT_930092. Then: Isocitrate <=> cis-Aconitate + H2O (R01900, EC 4.2.1.3). Catalysed by aconitate hydratase: CC77DRAFT_1016638, CC77DRAFT_930092. Alternatively: Citrate <=> Isocitrate (R01324, EC 4.2.1.3). Catalysed by aconitate hydratase: CC77DRAFT_1016638, CC77DRAFT_930092.
Step 3: Isocitrate => 2-Oxoglutarate. Isocitrate + NADP+ <=> Oxalosuccinate + NADPH + H+ (R01899, EC 1.1.1.42). Catalysed by isocitrate dehydrogenase: CC77DRAFT_1056855. Then: Oxalosuccinate <=> 2-Oxoglutarate + CO2 (R00268, EC 1.1.1.42). Catalysed by isocitrate dehydrogenase: CC77DRAFT_1056855. Alternatively: Isocitrate + NADP+ <=> 2-Oxoglutarate + CO2 + NADPH + H+ (R00267, EC 1.1.1.42). Catalysed by isocitrate dehydrogenase: CC77DRAFT_1056855. Alternatively: Isocitrate + NAD+ <=> 2-Oxoglutarate + CO2 + NADH + H+ (R00709, EC 1.1.1.41). Catalysed by isocitrate dehydrogenase (NAD+): CC77DRAFT_1020065, CC77DRAFT_1062539.

## Reaction sequence 10
Step 1: 3-Phospho-D-glycerate <=> 3-Phosphonooxypyruvate. 3-Phospho-D-glycerate + NAD+ <=> 3-Phosphonooxypyruvate + NADH + H+ (R01513, EC 1.1.1.95). Catalysed by D-3-phosphoglycerate dehydrogenase / 2-oxoglutarate reductase: CC77DRAFT_1050807, CC77DRAFT_599756.
Step 2: 3-Phosphonooxypyruvate <=> O-Phospho-L-serine. O-Phospho-L-serine + 2-Oxoglutarate <=> 3-Phosphonooxypyruvate + L-Glutamate (R04173, EC 2.6.1.52). Catalysed by phosphoserine aminotransferase: CC77DRAFT_1033394.
Step 3: O-Phospho-L-serine => L-Serine. O-Phospho-L-serine + H2O <=> L-Serine + Orthophosphate (R00582, EC 3.1.3.3). Catalysed by phosphoserine phosphatase: CC77DRAFT_680029.

## Reaction sequence 11
Step 1: Chorismate <=> Prephenate (R01715, EC 5.4.99.5). Catalysed by chorismate mutase: CC77DRAFT_941079.
Step 2: Prephenate => Phenylpyruvate. Prephenate <=> Phenylpyruvate + H2O + CO2 (R01373, EC 4.2.1.51, 4.2.1.91). Catalysed by cyclohexadienyl dehydratase: CC77DRAFT_492883; prephenate dehydratase: CC77DRAFT_139206.
Step 3: Phenylpyruvate => L-Phenylalanine. L-Phenylalanine + 2-Oxoglutarate <=> Phenylpyruvate + L-Glutamate (R00694, EC 2.6.1.1, 2.6.1.5, 2.6.1.57, 2.6.1.9). Catalysed by histidinol-phosphate aminotransferase: CC77DRAFT_1031893, CC77DRAFT_1061284; aromatic amino acid aminotransferase I / 2-aminoadipate transaminase: CC77DRAFT_1049425; aspartate aminotransferase, cytoplasmic: CC77DRAFT_629950; aspartate aminotransferase, mitochondrial: CC77DRAFT_1066078.

## Reaction sequence 12
Step 1: Chorismate => Prephenate. Reaction R01715 (CC77DRAFT_941079), as in step 1 of reaction sequence 11.
Step 2: Prephenate => 3-(4-Hydroxyphenyl)pyruvate. Prephenate + NADP+ <=> 3-(4-Hydroxyphenyl)pyruvate + CO2 + NADPH + H+ (R01730, EC 1.3.1.13). Catalysed by prephenate dehydrogenase (NADP+): CC77DRAFT_1017399.
Step 3: 3-(4-Hydroxyphenyl)pyruvate => L-Tyrosine. L-Tyrosine + 2-Oxoglutarate <=> 3-(4-Hydroxyphenyl)pyruvate + L-Glutamate (R00734, EC 2.6.1.1, 2.6.1.5, 2.6.1.57, 2.6.1.9). Catalysed by histidinol-phosphate aminotransferase: CC77DRAFT_1031893, CC77DRAFT_1061284; aromatic amino acid aminotransferase I / 2-aminoadipate transaminase: CC77DRAFT_1049425; aspartate aminotransferase, cytoplasmic: CC77DRAFT_629950; aspartate aminotransferase, mitochondrial: CC77DRAFT_1066078.

## Reaction sequence 13
Step 1: L-Glutamate => L-Glutamyl 5-phosphate. ATP + L-Glutamate <=> ADP + L-Glutamyl 5-phosphate (R00239, EC 2.7.2.11). Catalysed by glutamate 5-kinase: CC77DRAFT_1047267.
Step 2: L-Glutamyl 5-phosphate => L-Glutamate 5-semialdehyde. L-Glutamate 5-semialdehyde + Orthophosphate + NADP+ <=> L-Glutamyl 5-phosphate + NADPH + H+ (R03313, EC 1.2.1.41). Catalysed by glutamate-5-semialdehyde dehydrogenase: CC77DRAFT_984843.
Step 3: L-Glutamate 5-semialdehyde => (S)-1-Pyrroline-5-carboxylate. L-Glutamate 5-semialdehyde <=> (S)-1-Pyrroline-5-carboxylate + H2O (R03314). Non-enzymatic.
Step 4: (S)-1-Pyrroline-5-carboxylate => L-Proline. L-Proline + NADP+ <=> (S)-1-Pyrroline-5-carboxylate + NADPH + H+ (R01251, EC 1.5.1.2). Catalysed by pyrroline-5-carboxylate reductase: CC77DRAFT_1015397.

## Reaction sequence 14
Step 1: Carbamoyl phosphate + L-Ornithine => L-Citrulline. Carbamoyl phosphate + L-Ornithine <=> Orthophosphate + L-Citrulline (R01398, EC 2.1.3.3). Catalysed by ornithine carbamoyltransferase: CC77DRAFT_940672.
Step 2: L-Citrulline + L-Aspartate => N-(L-Arginino)succinate. ATP + L-Citrulline + L-Aspartate <=> AMP + Diphosphate + N-(L-Arginino)succinate (R01954, EC 6.3.4.5). Catalysed by argininosuccinate synthase: CC77DRAFT_1032761.
Step 3: N-(L-Arginino)succinate => L-Arginine + Fumarate. N-(L-Arginino)succinate <=> Fumarate + L-Arginine (R01086, EC 4.3.2.1). Catalysed by argininosuccinate lyase: CC77DRAFT_926990.

## Reaction sequence 15
Step 1: L-Serine + L-Homocysteine => L-Cystathionine. L-Serine + L-Homocysteine <=> L-Cystathionine + H2O (R01290, EC 4.2.1.22). Catalysed by cystathionine beta-synthase: CC77DRAFT_533468.
Step 2: L-Cystathionine => L-Cysteine. L-Cystathionine + H2O <=> L-Cysteine + Ammonia + 2-Oxobutanoate (R01001, EC 4.4.1.1). Catalysed by cystathionine gamma-lyase: CC77DRAFT_1060376.

## Reaction sequence 16 (genes listed for only part of it)
Step 1: Chorismate => Anthranilate. Chorismate + Ammonia <=> Anthranilate + Pyruvate + H2O (R00985, EC 4.1.3.27). Catalysed by anthranilate synthase component I: CC77DRAFT_1024850; anthranilate synthase / indole-3-glycerol phosphate synthase / phosphoribosylanthranilate isomerase: CC77DRAFT_248905. Alternatively: Chorismate + L-Glutamine <=> Anthranilate + Pyruvate + L-Glutamate (R00986, EC 4.1.3.27). Catalysed by anthranilate synthase component I: CC77DRAFT_1024850; anthranilate synthase / indole-3-glycerol phosphate synthase / phosphoribosylanthranilate isomerase: CC77DRAFT_248905.
Step 2: Anthranilate => N-(5-Phospho-D-ribosyl)anthranilate. N-(5-Phospho-D-ribosyl)anthranilate + Diphosphate <=> Anthranilate + 5-Phospho-alpha-D-ribose 1-diphosphate (R01073, EC 2.4.2.18). Catalysed by anthranilate phosphoribosyltransferase: CC77DRAFT_932747.
Step 3: N-(5-Phospho-D-ribosyl)anthranilate <=> 1-(2-Carboxyphenylamino)-1-deoxy-D-ribulose 5-phosphate (R03509, EC 5.3.1.24). Catalysed by anthranilate synthase / indole-3-glycerol phosphate synthase / phosphoribosylanthranilate isomerase: CC77DRAFT_248905.
Step 4: 1-(2-Carboxyphenylamino)-1-deoxy-D-ribulose 5-phosphate => Indoleglycerol phosphate. 1-(2-Carboxyphenylamino)-1-deoxy-D-ribulose 5-phosphate <=> Indoleglycerol phosphate + CO2 + H2O (R03508, EC 4.1.1.48). Catalysed by anthranilate synthase / indole-3-glycerol phosphate synthase / phosphoribosylanthranilate isomerase: CC77DRAFT_248905.
Step 5: Indoleglycerol phosphate => L-Tryptophan. Reaction R02722. No gene is listed for this step.

## Reaction sequence 17 (genes listed for only part of it)
Step 1: D-Ribulose 5-phosphate + Formaldehyde <=> D-arabino-Hex-3-ulose 6-phosphate. Reaction R05338. No gene is listed for this step.
Step 2: D-arabino-Hex-3-ulose 6-phosphate <=> D-Fructose 6-phosphate. Reaction R05339. No gene is listed for this step.
Step 3: D-Fructose 6-phosphate <=> D-Fructose 1,6-bisphosphate. ATP + D-Fructose 6-phosphate <=> ADP + D-Fructose 1,6-bisphosphate (R00756, EC 2.7.1.11). Catalysed by 6-phosphofructokinase 1: CC77DRAFT_1029009.
Step 4: D-Fructose 1,6-bisphosphate <=> D-Glyceraldehyde 3-phosphate. D-Fructose 1,6-bisphosphate <=> Glycerone phosphate + D-Glyceraldehyde 3-phosphate (R01068, EC 4.1.2.13). Catalysed by fructose-bisphosphate aldolase, class II: CC77DRAFT_1017137, CC77DRAFT_436050, CC77DRAFT_563310.

## Further reactions
L-Aspartate 4-semialdehyde => (2S,4S)-4-Hydroxy-2,3,4,5-tetrahydrodipicolinate. L-Aspartate 4-semialdehyde + Pyruvate <=> (2S,4S)-4-Hydroxy-2,3,4,5-tetrahydrodipicolinate + H2O (R10147, EC 4.3.3.7). Catalysed by 4-hydroxy-tetrahydrodipicolinate synthase: CC77DRAFT_8552.
N-Acetyl-L-citrulline => L-Citrulline. N-Acetyl-L-citrulline + H2O <=> Acetate + L-Citrulline (R09107, EC 3.5.1.16). Catalysed by acetylornithine deacetylase: CC77DRAFT_1019814, CC77DRAFT_544456.
L-Threonine => 2-Oxobutanoate. L-Threonine <=> 2-Oxobutanoate + Ammonia (R00996, EC 4.3.1.19). Catalysed by threonine dehydratase: CC77DRAFT_1015234, CC77DRAFT_957588; L-serine/L-threonine ammonia-lyase: CC77DRAFT_1019768.
L-Methionine => S-Adenosyl-L-methionine. Orthophosphate + Diphosphate + S-Adenosyl-L-methionine <=> ATP + L-Methionine + H2O (R00177, EC 2.5.1.6). Catalysed by S-adenosylmethionine synthetase: CC77DRAFT_183768, CC77DRAFT_568645.
L-Arginine => L-Ornithine + Urea. L-Arginine + H2O <=> L-Ornithine + Urea (R00551, EC 3.5.3.1). Catalysed by arginase: CC77DRAFT_1021687, CC77DRAFT_1025180, CC77DRAFT_630020.
O-Phospho-L-homoserine => L-Threonine. O-Phospho-L-homoserine + H2O <=> L-Threonine + Orthophosphate (R01466, EC 4.2.3.1). Catalysed by threonine synthase: CC77DRAFT_985999.
D-erythro-3-Methylmalate => 2-Oxobutanoate. 2-Oxobutanoate + CO2 + NADH + H+ <=> D-erythro-3-Methylmalate + NAD+ (R00994, EC 1.1.1.85). Catalysed by 3-isopropylmalate dehydrogenase: CC77DRAFT_1091958.
L-Arogenate => L-Phenylalanine. L-Arogenate <=> L-Phenylalanine + H2O + CO2 (R00691, EC 4.2.1.51, 4.2.1.91). Catalysed by cyclohexadienyl dehydratase: CC77DRAFT_492883; prephenate dehydratase: CC77DRAFT_139206.
O-Acetyl-L-serine + Hydrogen sulfide => L-Cysteine. O-Acetyl-L-serine + Hydrogen sulfide <=> L-Cysteine + Acetate (R00897, EC 2.5.1.47). Catalysed by cysteine synthase: CC77DRAFT_1038991, CC77DRAFT_933768; O-acetylhomoserine/O-acetylserine sulfhydrylase: CC77DRAFT_1022955, CC77DRAFT_1080488.
D-Ribose 5-phosphate => 5-Phospho-alpha-D-ribose 1-diphosphate. ATP + D-Ribose 5-phosphate <=> AMP + 5-Phospho-alpha-D-ribose 1-diphosphate (R01049, EC 2.7.6.1). Catalysed by ribose-phosphate pyrophosphokinase: CC77DRAFT_1016442, CC77DRAFT_298211, CC77DRAFT_938564.
Pyruvate => Oxaloacetate. ATP + Pyruvate + HCO3- <=> ADP + Orthophosphate + Oxaloacetate (R00344, EC 6.4.1.1). Catalysed by pyruvate carboxylase: CC77DRAFT_1020016.
3-Methyl-2-oxobutanoic acid => alpha-Isopropylmalate. alpha-Isopropylmalate + CoA <=> Acetyl-CoA + 3-Methyl-2-oxobutanoic acid + H2O (R01213, EC 2.3.3.13). Catalysed by 2-isopropylmalate synthase: CC77DRAFT_1016936.
alpha-Isopropylmalate => (2R,3S)-3-Isopropylmalate. (2R,3S)-3-Isopropylmalate <=> alpha-Isopropylmalate (R10170, EC 4.2.1.33). Catalysed by 3-isopropylmalate dehydratase: CC77DRAFT_955795.
(2R,3S)-3-Isopropylmalate => 4-Methyl-2-oxopentanoate. (2R,3S)-3-Isopropylmalate + NAD+ <=> 4-Methyl-2-oxopentanoate + CO2 + NADH + H+ (R10052, EC 1.1.1.85). Catalysed by 3-isopropylmalate dehydrogenase: CC77DRAFT_1091958.
L-Aspartate <=> Oxaloacetate. L-Aspartate + 2-Oxoglutarate <=> Oxaloacetate + L-Glutamate (R00355, EC 2.6.1.1). Catalysed by aspartate aminotransferase, cytoplasmic: CC77DRAFT_629950; aspartate aminotransferase, mitochondrial: CC77DRAFT_1066078.
L-Aspartate => L-Asparagine. ATP + L-Aspartate + L-Glutamine + H2O <=> AMP + Diphosphate + L-Asparagine + L-Glutamate (R00578, EC 6.3.5.4). Catalysed by asparagine synthase (glutamine-hydrolysing): CC77DRAFT_1018408, CC77DRAFT_1022447.
L-Glutamate => L-Glutamine. ATP + L-Glutamate + Ammonia <=> ADP + Orthophosphate + L-Glutamine (R00253, EC 6.3.1.2). Catalysed by glutamine synthetase: CC77DRAFT_1021711, CC77DRAFT_926595.
L-Threonine <=> Glycine. L-Threonine <=> Glycine + Acetaldehyde (R00751, EC 4.1.2.48). Catalysed by threonine aldolase: CC77DRAFT_1080602.
Glycine <=> L-Serine. 5,10-Methylenetetrahydrofolate + Glycine + H2O <=> Tetrahydrofolate + L-Serine (R00945, EC 2.1.2.1). Catalysed by glycine hydroxymethyltransferase: CC77DRAFT_1038205, CC77DRAFT_996946.
L-Serine => Pyruvate. L-Serine <=> Pyruvate + Ammonia (R00220, EC 4.3.1.17, 4.3.1.19). Catalysed by threonine dehydratase: CC77DRAFT_1015234, CC77DRAFT_957588; L-serine/L-threonine ammonia-lyase: CC77DRAFT_1019768.
L-2-Aminoadipate => L-2-Aminoadipate 6-semialdehyde. L-2-Aminoadipate 6-semialdehyde + NADP+ + AMP + Diphosphate <=> L-2-Aminoadipate + NADPH + H+ + ATP (R11679, EC 1.2.1.95). Catalysed by L-2-aminoadipate reductase: CC77DRAFT_1016196.
2-Oxoglutarate <=> L-Glutamate. L-Alanine + 2-Oxoglutarate <=> Pyruvate + L-Glutamate (R00258, EC 2.6.1.2). Catalysed by alanine transaminase: CC77DRAFT_939218.
(S)-1-Pyrroline-5-carboxylate => L-Proline. L-Proline + NAD+ <=> (S)-1-Pyrroline-5-carboxylate + NADH + H+ (R01248, EC 1.5.1.2). Catalysed by pyrroline-5-carboxylate reductase: CC77DRAFT_1015397.
O-Phospho-L-serine => L-Cysteine. O-Phospho-L-serine + Hydrogen sulfide <=> L-Cysteine + Orthophosphate (R07274, EC 2.5.1.47). Catalysed by cysteine synthase: CC77DRAFT_1038991, CC77DRAFT_933768.
L-Histidinol => L-Histidine. L-Histidinol + 2 NAD+ + H2O <=> L-Histidine + 2 NADH + 2 H+ (R01158, EC 1.1.1.23). Catalysed by phosphoribosyl-ATP pyrophosphohydrolase / phosphoribosyl-AMP cyclohydrolase / histidinol dehydrogenase: CC77DRAFT_800888.
L-Leucine <=> 4-Methyl-2-oxopentanoate. L-Leucine + 2-Oxoglutarate <=> 4-Methyl-2-oxopentanoate + L-Glutamate (R01090, EC 2.6.1.42). Catalysed by branched-chain amino acid aminotransferase: CC77DRAFT_1015420, CC77DRAFT_1019197, CC77DRAFT_1020056, CC77DRAFT_222929.

## Other genes on the map
CC77DRAFT_261749: glutamate synthase [K00264; EC 1.4.1.14]

Name of this pathway: Biosynthesis of amino acids - Alternaria alternata
KEGG pathway aalt01230
Class: Pathway map

## Modules complete in this genome
Valine/isoleucine biosynthesis, pyruvate => valine / 2-oxobutanoate => isoleucine (M00019)
Serine biosynthesis, glycerate-3P => serine (M00020)
Shikimate pathway, phosphoenolpyruvate + erythrose-4P => chorismate (M00022)
Phenylalanine biosynthesis, chorismate => phenylpyruvate => phenylalanine (M00024)
Tyrosine biosynthesis, chorismate => HPP => tyrosine (M00025)
Histidine biosynthesis, PRPP => histidine (M00026)
Ornithine biosynthesis, glutamate => ornithine (M00028)
Lysine biosynthesis, AAA pathway, 2-oxoglutarate => 2-aminoadipate => lysine (M00030)
Cysteine biosynthesis, homocysteine + serine => cysteine (M00338)
Citrate cycle, first carbon oxidation, oxaloacetate => 2-oxoglutarate (M00010)
Glycolysis, core module involving three-carbon compounds (M00002)
PRPP biosynthesis, ribose-5P => PRPP (M00005)
Lysine biosynthesis, 2-oxoglutarate => 2-oxoadipate (M00433)
Pentose phosphate pathway, non-oxidative phase, fructose-6P => ribose-5P (M00007)
Proline biosynthesis, glutamate => proline (M00015)
Methionine biosynthesis, aspartate => homoserine => methionine (M00017)
Threonine biosynthesis, aspartate => homoserine => threonine (M00018)
Isoleucine biosynthesis, threonine => 2-oxobutanoate => isoleucine (M00570)
Leucine biosynthesis, 2-oxoisovalerate => 2-oxoisocaproate (M00432)
Arginine biosynthesis, ornithine => arginine (M00844)
